One subsystem of CP008896 (sDiegoMart/coralme), a genome-scale metabolic model of an organism or community that the file does not name: 7 reactions and 7 genes.
The model file names no subsystems; reactions are grouped by the subsystem or pathway that their identifiers have in BiGG, VMH, KEGG or MetaCyc, so a group may be only a fragment of its pathway.

1. Histidyl-tRNA synthetase, EC 6.1.1.21
   ATP + L-Histidine + TRNA(His) → AMP + Diphosphate + L-Histidyl-tRNA(His)  (cytosol)
   Genes: G_PA14_14890 [HZ99_23595]

2. Methionyl-tRNA synthetase, EC 6.1.1.10
   ATP + L-Methionine + TRNA(Met) → AMP + Diphosphate + L-Methionyl-tRNA (Met)  (cytosol)
   Genes: G_PA14_19050 [HZ99_11280]

3. Tryptophanyl-tRNA synthetase, EC 6.1.1.2
   ATP + L-Tryptophan + TRNA(Trp) → AMP + Diphosphate + L-Tryptophanyl-tRNA(Trp)  (cytosol)
   Genes: G_PA14_57670 [HZ99_12595]

4. Leucyl-tRNA synthetase, EC 6.1.1.4
   ATP + L-Leucine + TRNA(Leu) → AMP + Diphosphate + L-Leucyl-tRNA(Leu)  (cytosol)
   Genes: G_PA14_12230 [HZ99_13520]

5. Tyrosyl-tRNA synthetase, EC 6.1.1.1
   ATP + L-Tyrosine + TRNA(Tyr) → AMP + Diphosphate + L-Tyrosyl-tRNA(Tyr)  (cytosol)
   Genes: G_PA14_08560 [HZ99_14565]

6. Arginyl-tRNA synthetase, EC 6.1.1.19
   ATP + L-Arginine + TRNA(Arg) → AMP + Diphosphate + L-Arginyl-tRNA(Arg)  (cytosol)
   Genes: G_PA14_66750 [HZ99_20130]

7. Threonyl-tRNA synthetase, EC 6.1.1.3
   ATP + L-Threonine + TRNA(Thr) → AMP + Diphosphate + L-Threonyl-tRNA(Thr)  (cytosol)
   Genes: G_PA14_28650 [HZ99_07315]

Subsystem: tRNA charging